# Biotin metabolism - Bartonella henselae BM1374163
KEGG pathway bhn00780
Organism: Bartonella henselae BM1374163 (Prokaryotes > Bacteria > Alphaproteobacteria > Bartonella)
Genes are placed on KEGG's reference pathway by orthology. The organism may not use every step.
Only part of this genome's gene assignments is listed here.
Class: Metabolism > Metabolism of cofactors and vitamins

[Pimeloyl-ACP biosynthesis, BioC-BioH pathway, malonyl-ACP => pimeloyl-ACP (module M00572, partly present)]
Step 1: Malonyl-[acyl-carrier protein] => Malonyl-[acp] methyl ester. Reaction R09543.
Step 2: Malonyl-[acp] methyl ester => 3-Ketoglutaryl-[acp] methyl ester. Malonyl-[acp] methyl ester + Malonyl-[acyl-carrier protein] <=> 3-Ketoglutaryl-[acp] methyl ester + CO2 + Acyl-carrier protein (R10115, EC 2.3.1.179, 2.3.1.41). Catalysed by 3-oxoacyl-[acyl-carrier-protein] synthase I: fabB (PRJBM_00130); 3-oxoacyl-[acyl-carrier-protein] synthase II: fabF1 (PRJBM_00545), fabF3 (PRJBM_00733), fabF2 (PRJBM_00734).
Step 3: 3-Ketoglutaryl-[acp] methyl ester => 3-Hydroxyglutaryl-[acp] methyl ester. 3-Ketoglutaryl-[acp] methyl ester + NADPH + H+ <=> 3-Hydroxyglutaryl-[acp] methyl ester + NADP+ (R10116, EC 1.1.1.100). Catalysed by 3-oxoacyl-[acyl-carrier protein] reductase: fabG (PRJBM_00543).
Step 4: 3-Hydroxyglutaryl-[acp] methyl ester => Enoylglutaryl-[acp] methyl ester. 3-Hydroxyglutaryl-[acp] methyl ester <=> Enoylglutaryl-[acp] methyl ester + H2O (R10117, EC 4.2.1.59). Catalysed by 3-hydroxyacyl-[acyl-carrier-protein] dehydratase: fabZ (PRJBM_00643).
Step 5: Enoylglutaryl-[acp] methyl ester => Glutaryl-[acp] methyl ester. Enoylglutaryl-[acp] methyl ester + NADPH + H+ <=> Glutaryl-[acp] methyl ester + NADP+ (R10118, EC 1.3.1.10). Catalysed by enoyl-[acyl-carrier protein] reductase I: fabI1 (PRJBM_00129), fabI2 (PRJBM_00437).
Step 6: Glutaryl-[acp] methyl ester => 3-Ketopimeloyl-[acp] methyl ester. Glutaryl-[acp] methyl ester + Malonyl-[acyl-carrier protein] <=> 3-Ketopimeloyl-[acp] methyl ester + CO2 + Acyl-carrier protein (R10119, EC 2.3.1.179, 2.3.1.41). Catalysed by 3-oxoacyl-[acyl-carrier-protein] synthase I: fabB; 3-oxoacyl-[acyl-carrier-protein] synthase II: fabF1, fabF3, fabF2.
Step 7: 3-Ketopimeloyl-[acp] methyl ester => 3-Hydroxypimeloyl-[acp] methyl ester. 3-Ketopimeloyl-[acp] methyl ester + NADPH + H+ <=> 3-Hydroxypimeloyl-[acp] methyl ester + NADP+ (R10120, EC 1.1.1.100). Catalysed by 3-oxoacyl-[acyl-carrier protein] reductase: fabG.
Step 8: 3-Hydroxypimeloyl-[acp] methyl ester => Enoylpimeloyl-[acp] methyl ester. 3-Hydroxypimeloyl-[acp] methyl ester <=> Enoylpimeloyl-[acp] methyl ester + H2O (R10121, EC 4.2.1.59). Catalysed by 3-hydroxyacyl-[acyl-carrier-protein] dehydratase: fabZ.
Step 9: Enoylpimeloyl-[acp] methyl ester => Pimeloyl-[acyl-carrier protein] methyl ester. Enoylpimeloyl-[acp] methyl ester + NADPH + H+ <=> Pimeloyl-[acyl-carrier protein] methyl ester + NADP+ (R10122, EC 1.3.1.10). Catalysed by enoyl-[acyl-carrier protein] reductase I: fabI1, fabI2.
Step 10: Pimeloyl-[acyl-carrier protein] methyl ester => Pimeloyl-[acyl-carrier protein]. Reaction R09725.

[Further reactions]
Biotin => Biotinyl-5'-AMP. ATP + Biotin <=> Diphosphate + Biotinyl-5'-AMP (R01074, EC 6.3.4.15). Catalysed by BirA family transcriptional regulator, biotin operon repressor / biotin---[acetyl-CoA-carboxylase] ligase: birA (PRJBM_00867).
Biotinyl-5'-AMP => Holo-[carboxylase]. Biotinyl-5'-AMP + Apo-[carboxylase] <=> AMP + Holo-[carboxylase] (R05145, EC 6.3.4.15). Catalysed by BirA family transcriptional regulator, biotin operon repressor / biotin---[acetyl-CoA-carboxylase] ligase: birA.
